1383068.3 (emmamglass/PATHGENN): Pentose phosphate pathway
Organism: Campylobacter jejuni subsp. jejuni 00-2544
11 reactions and 14 genes.
The model file names no subsystems; reactions are grouped by the subsystem or pathway that their identifiers have in BiGG, VMH, KEGG or MetaCyc, so a group may be only a fragment of its pathway.
Identifiers like scou:SCORR_v1c07590 are KEGG genes, often of other species, which seem to stand in for this genome's matching genes.

reaction | equation | compartment | EC | gene rule | PMID
Phosphoglucomutase | Ribose 1-phosphate <-> alpha-D-Ribose 5-phosphate | cytosol | 5.4.2.2, 5.4.2.7 | scou:SCORR_v1c07590 or cje:Cj1407c | -
Transketolase | D-Xylulose5-phosphate + alpha-D-Ribose 5-phosphate <-> Glyceraldehyde3-phosphate + Sedoheptulose7-phosphate | cytosol | 2.2.1.1 | cje:Cj1645 | -
D-Fructose 6-phosphate:D-glyceraldehyde-3-phosphate glycolaldehyde transferase | D-Xylulose5-phosphate + D-Erythrose4-phosphate <-> Glyceraldehyde3-phosphate + 6-O-phosphonato-beta-D-fructofuranose | cytosol | 2.2.1.1 | cje:Cj1645 | -
2-Deoxy-D-Ribose-5-Phosphate Acetaldehyde-Lyase (D-Glyceraldehyde-3-Phosphate-Forming) | deoxyribose-5-phosphate <-> Acetaldehyde + Glyceraldehyde3-phosphate | cytosol | 4.1.2.4 | tid:Thein_0176 | -
Transaldolase | Glyceraldehyde3-phosphate + Sedoheptulose7-phosphate <-> D-fructose-6-phosphate + D-Erythrose4-phosphate | cytosol | 2.2.1.2 | cjej:N564_00265 | -
D-Gluconate:(acceptor) 2-oxidoreductase | FAD + GLCN <-> 2-Dehydro-D-gluconate + FADH2 | cytosol | 1.1.99.3 | cje:Cj0415 or cje:Cj0414 | -
5-phosphoribose isomerase | ribose-5-phosphate <-> D-Ribulose5-phosphate | cytosol | 5.3.1.6 | twi:Thewi_0157 or pcay:FRD00_24375 or cje:Cj0925 | -
Erythrose-4-Phosphate Epimerase | D-Ribulose5-phosphate <-> D-Xylulose5-phosphate | cytosol | 5.1.3.1 | cje:Cj0451 | -
ATP:2-dehydro-3-deoxy-D-gluconate 6-phosphotransferase | 2-keto-3-deoxygluconate + ATP <-> 2-Dehydro-3-deoxy-D-galactonate 6-phosphate + ADP + H+ | cytosol | 2.7.1.45 | sulz:C1J03_17390 | -
ATP:(R)-glycerate 2-phosphotransferase | ATP + Glycerate <-> ADP + H+ + 2-Phospho-D-glycerate | cytosol | 2.7.1.-, 2.7.1.165, 2.7.1.31 | tni:TVNIR_3182 | -
5-phosphoribose pyrophosphorylase | ATP + ribose-5-phosphate <-> AMP + H+ + PRPP | cytosol | 2.7.6.1 | cje:Cj0918c | -